One subsystem of Gut microbiome atlas model msp_0176, a genome-scale metabolic model of Prevotella sp. P4-65 & P4-76 & P5-60 & P5-119 & P5-125 & CAG:592 (metagenomic species pangenome msp_0176): 5 reactions.
The model file names no subsystems; reactions are grouped by the subsystem or pathway that their identifiers have in BiGG, VMH, KEGG or MetaCyc, so a group may be only a fragment of its pathway.

1. 3-Fumarylpyruvate acylhydrolase, EC 3.7.1.5
   H2O + 3-Fumarylpyruvate => Pyruvate + H+ + Fumarate  (cytosol)

2. rxn01203, EC 4.1.2.-
   2,4-Dihydroxyhept-2-enedioate => Pyruvate + 4-Oxobutanoate  (cytosol)

3. 5-carboxymethyl-2-hydroxymuconic-semialdehyde:NAD+ oxidoreductase, EC 1.2.1.45, 1.2.1.60
   H2O + NAD + 5-Carboxymethyl-2-hydroxymuconic semialdehyde => NADH + 2 H+ + 5-Carboxymethyl-2-hydroxymuconate  (cytosol)

4. 5-Carboxymethyl-2-hydroxymuconate, EC 5.3.3.10
   5-Carboxymethyl-2-hydroxymuconate => 5-Carboxy-2-oxohept-3-enedioate  (cytosol)

5. 3,4-Dihydroxyphenylethyleneglycol:NAD+ oxidoreductase, EC 1.1.1.1
   NADH + H+ + 3,4-Dihydroxymandelaldehyde => NAD + 3,4-Dihydroxyphenylethyleneglycol  (cytosol)

Subsystem: Tyrosine metabolism